Generated by homology with MetaCyc database (JunGeng/Microbiota-D3): L-histidine biosynthesis
Organism: Phocaeicola dorei DSM 17855
10 reactions and 8 genes.

reaction | equation | compartment | EC | gene rule | PMID
HISTPRATPHYD-RXN: phosphoribosyl-ATP pyrophosphatase;phosphoribosyl-ATP pyrophosphohydrolase | 1-(5-phospho-beta-D-ribosyl)-ATP + H2O → 1-(5-phospho-beta-D-ribosyl)-AMP + diphosphate + 2 H+ | system | 3.6.1.31 | hisIE | -
HISTCYCLOHYD-RXN: phosphoribosyl-AMP cyclohydrolase | 1-(5-phospho-beta-D-ribosyl)-AMP + H2O → 1-(5-phospho-beta-D-ribosyl)-5-[(5-phosphoribosylamino)methylideneamino]imidazole-4-carboxamide | system | 3.5.4.19 | hisIE | -
PRIBFAICARPISOM-RXN: N1-((5'-phosphoribosyl)-formimino)-5-iminoimidazole-4-carboxyamide ribonucleotide isomerase;1-(5-phosphoribosyl)-5-[(5-phosphoribosylamino)methylideneamino]imidazole-4-carboxamide isomerase;phosphoribosyl-formimino-5-aminoimidazole-4-carboxamide ribonucleotide isomerase | 1-(5-phospho-beta-D-ribosyl)-5-[(5-phosphoribosylamino)methylideneamino]imidazole-4-carboxamide → phosphoribulosylformimino-AICAR-phosphate | system | 5.3.1.16 | hisA | -
GLUTAMIDOTRANS-RXN: imidazole-glycerol-phosphate synthase;imidazole glycerol phosphate synthase | L-glutamine + phosphoribulosylformimino-AICAR-phosphate → 5-amino-1-(5-phospho-D-ribosyl)imidazole-4-carboxamide + D-erythro-imidazole-glycerol-phosphate + L-glutamate + H+ | system | 4.3.2.10 | hisF or hisH | -
IMIDPHOSDEHYD-RXN: imidazoleglycerol-phosphate dehydratase;imidazoleglycerolphosphate dehydratase;imidazoleglycerol phosphate dehydratase | D-erythro-imidazole-glycerol-phosphate → imidazole acetol-phosphate + H2O | system | 4.2.1.19 | hisB | -
HISTAMINOTRANS-RXN: histidinol-phosphate aminotransferase;histidinol phosphate aminotransferase;L-histidinol-phosphate:2-oxoglutarate aminotransferase | 2-oxoglutarate + L-histidinol phosphate ⇌ L-glutamate + imidazole acetol-phosphate | system | 2.6.1.9 | hisC | -
HISTIDPHOS-RXN: L-histidinol-phosphate phosphatase;histidinol-phosphatase;histidinol phosphate phosphatase | L-histidinol phosphate + H2O → histidinol + phosphate | system | 3.1.3.15 | hisB | -
HISTOLDEHYD-RXN: histidinol dehydrogenase | histidinol + NAD+ ⇌ histidinal + NADH + H+ | system | - | hisD | 8037463, 22303266
HISTALDEHYD-RXN: histidinol dehydrogenase;histidinal dehydrogenase | histidinal + NAD+ + H2O → L-histidine + NADH + 2 H+ | system | - | hisD | 8037463, 22303266
ATPPHOSPHORIBOSYLTRANS-RXN: ATP-phosphoribosyl  transferase;ATP PPRTase;ATP-phosphoribosyl transferase;ATP phosphoribosyltransferase | 1-(5-phospho-beta-D-ribosyl)-ATP + diphosphate ⇌ ATP + H+ + 5-phospho-alpha-D-ribose 1-diphosphate | system | 2.4.2.17 | hisG | -